# Nitrogen cycle - Diaphorobacter ruginosibacter
KEGG pathway drg01310
Organism: Diaphorobacter ruginosibacter (Prokaryotes > Bacteria > Betaproteobacteria > Diaphorobacter)
Derived from the reference map by orthology, which does not show that the pathway is active here.
Only part of this genome's gene assignments is listed here.
Class: Pathway map

Assimilatory nitrate reduction, nitrate => ammonia (module M00531, complete in this genome)
(1) Nitrate => Nitrite. Nitrite + Acceptor + H2O <=> Nitrate + Reduced acceptor (R00798, EC 1.7.99.-). Catalysed by nitrate reductase (cytochrome): napA (H9K76_13525); nitrate reductase (cytochrome), electron transfer subunit: H9K76_13530.
(2) Nitrite => Ammonia. Ammonia + 3 NAD+ + 2 H2O <=> Nitrite + 3 NADH + 3 H+ (R00787, EC 1.7.1.4). Catalysed by nitrite reductase [NAD(P)H] small subunit: nirD (H9K76_20530); nitrite reductase [NAD(P)H] large subunit: H9K76_20525. Alternatively: Ammonia + 3 NADP+ + 2 H2O <=> Nitrite + 3 NADPH + 3 H+ (R00789, EC 1.7.1.4). Catalysed by nitrite reductase [NAD(P)H] small subunit: nirD; nitrite reductase [NAD(P)H] large subunit: H9K76_20525.

Further reactions
  Nitrate => Nitrite. 2 Ferrocytochrome + Nitrate <=> 2 Ferricytochrome + Nitrite + H2O (R03071, EC 1.9.6.1). Catalysed by nitrate reductase (cytochrome): napA.

Modules complete in this genome
  Assimilatory nitrate reduction, nitrate => ammonia (M00531)
